Cardiolipin Biosynthesis CL(16:1(9Z)/20:5(5Z,8Z,11Z,14Z,17Z)/18:4(6Z,9Z,12Z,15Z)/16:0) (SMP0211235)

Organism: Homo sapiens
Category: Metabolite Pathway / Metabolic

Description
Cardiolipin (CL) is an important component of the inner mitochondrial membrane where it constitutes about 20% of the total lipid composition. It is essential for the optimal function of numerous enzymes that are involved in mitochondrial energy metabolism (Wikipedia). Cardiolipin biosynthesis occurs mainly in the mitochondria, but there also exists an alternative synthesis route for CDP-diacylglycerol that takes place in the endoplasmic reticulum. This second route may supplement this pathway. All membrane-localized enzymes are coloured dark green in the image. First, dihydroxyacetone phosphate (or glycerone phosphate) from glycolysis is used by the cytosolic enzyme glycerol-3-phosphate dehydrogenase [NAD(+)] to synthesize sn-glycerol 3-phosphate. Second, the mitochondrial outer membrane enzyme glycerol-3-phosphate acyltransferase esterifies an acyl-group to the sn-1 position of sn-glycerol 3-phosphate to form 1-acyl-sn-glycerol 3-phosphate (lysophosphatidic acid or LPA). Third, the enzyme 1-acyl-sn-glycerol-3-phosphate acyltransferase converts LPA into phosphatidic acid (PA or 1,2-diacyl-sn-glycerol 3-phosphate) by esterifying an acyl-group to the sn-2 position of the glycerol backbone. PA is then transferred to the inner mitochondrial membrane to continue cardiolipin synthesis. Fourth, magnesium-dependent phosphatidate cytidylyltransferase catalyzes the conversion of PA into CDP-diacylglycerol. Fifth, CDP-diacylglycerol--glycerol-3-phosphate 3-phosphatidyltransferase synthesizes phosphatidylglycerophosphate (PGP). Sixth, phosphatidylglycerophosphatase and protein-tyrosine phosphatase dephosphorylates PGP to form phosphatidylglycerol (PG). Last, cardiolipin synthase catalyzes the synthesis of cardiolipin by transferring a phosphatidyl group from a second CDP-diacylglycerol to PG. It requires a divalent metal cation cofactor.

Reactions among these elements
1. Dihydroxyacetone phosphate + NADH => Glycerol 3-phosphate + NAD; catalyst: Glycerol-3-phosphate dehydrogenase [NAD(+)], cytoplasmic (GPD1)
2. CDP-DG(16:1(9Z)/20:5(5Z,8Z,11Z,14Z,17Z)) + Glycerol 3-phosphate => PGP(16:1(9Z)/20:5(5Z,8Z,11Z,14Z,17Z)) + Cytidine monophosphate; catalyst: CDP-diacylglycerol--glycerol-3-phosphate 3-phosphatidyltransferase, mitochondrial
3. LysoPA(16:1(9Z)/0:0) + Eicosapentaenoyl-CoA => Coenzyme A + PA(16:1(9Z)/20:5(5Z,8Z,11Z,14Z,17Z)); catalyst: 1-Acyl-sn-glycerol-3-phosphate acyltransferase epsilon

Proteins
Glycerol-3-phosphate dehydrogenase [NAD(+)], cytoplasmic (GPD1, P21695); 1-Acyl-sn-glycerol-3-phosphate acyltransferase epsilon (AGPAT5, Q9NUQ2); Phosphatidate cytidylyltransferase 2 (CDS2, O95674); CDP-diacylglycerol--glycerol-3-phosphate 3-phosphatidyltransferase, mitochondrial (PGS1, Q32NB8); Phosphatidylglycerophosphatase and protein-tyrosine phosphatase 1 (PTPMT1, Q8WUK0); Cardiolipin synthase (CRLS1, Q9UJA2); Glycerol-3-phosphate acyltransferase

Genes in the diagram
GPAM

Metabolites
CDP-DG(16:1(9Z)/20:5(5Z,8Z,11Z,14Z,17Z)); Coenzyme A; Cytidine monophosphate; Cytidine triphosphate; Dihydroxyacetone phosphate; Eicosapentaenoyl-CoA; Glycerol 3-phosphate; Hydrogen Ion; LysoPA(16:1(9Z)/0:0); NAD; NADH; PA(16:1(9Z)/20:5(5Z,8Z,11Z,14Z,17Z)); PG(16:0/16:0); PGP(16:1(9Z)/20:5(5Z,8Z,11Z,14Z,17Z)); Phosphate; Pyrophosphate; Water

References
PMID 16678169, PMID 21173190, PMID 22409430, PMID 18238778, PMID 24549054, PMID 7772607, PMID 14702039, PMID 17974005